Tyrosine metabolism in Erwinia amylovora (strain ATCC 49946 / CCPPB 0273 / Ea273 / 27-3)
Subsystem of Path2Models BMID000000140646, a genome-scale metabolic model of Erwinia amylovora (strain ATCC 49946 / CCPPB 0273 / Ea273 / 27-3). It holds 8 reactions and 12 genes.
The model assigns no subsystems; reactions are grouped by the KEGG pathway of their KEGG reaction, so a group may be only a fragment of its pathway. Arrows are two-way because the pipeline did not curate directions.

1. 4-Hydroxyphenylpyruvate:oxygen oxidoreductase (hydroxylating,decarboxylating), EC 1.13.11.27
   CO(2) + homogentisate <-> 3-(4-hydroxyphenyl)pyruvate + dioxygen  (intracellular)
   Genes: EAM_1992

2. L-tyrosine:2-oxoglutarate aminotransferase, EC 2.6.1.1, 2.6.1.5, 2.6.1.57, 2.6.1.9
   2-oxoglutarate + L-tyrosine zwitterion <-> 3-(4-hydroxyphenyl)pyruvate + L-glutamate  (intracellular)
   Genes: EAM_1356 or EAM_2143 or EAM_0298

3. L-Tyrosine:oxygen oxidoreductase (deaminating), EC 1.4.3.2
   H(+) + H2O + dioxygen + L-tyrosine zwitterion <-> H(+) + NH4(+) + 3-(4-hydroxyphenyl)pyruvate + hydrogen peroxide  (intracellular)
   Genes: EAM_0298 or EAM_1356 or EAM_2143

4. L-tyrosine:pyruvate aminotransferase, EC 2.6.1.58
   pyruvate + L-tyrosine zwitterion <-> 3-(4-hydroxyphenyl)pyruvate + L-alanine zwitterion  (intracellular)
   Genes: EAM_0298 or EAM_1356 or EAM_2143

5. Succinate-semialdehyde:NADP+ oxidoreductase, EC 1.2.1.16, 1.2.1.79
   2 H(+) + succinate(2-) + NADPH <-> 4-oxobutanoate + H2O + NADP(+)  (intracellular)
   Genes: EAM_1392 or MetaCyc_GJAV_1450_MONOMER or MetaCyc_GJAV_1749_MONOMER

6. Succinate-semialdehyde:NAD+ oxidoreductase, EC 1.2.1.16, 1.2.1.24
   2 H(+) + NADH(2-) + succinate(2-) <-> 4-oxobutanoate + H2O + NAD(+)  (intracellular)
   Genes: EAM_1392 or MetaCyc_GJAV_1749_MONOMER

7. 3,4-dihydroxyphenylethyleneglycol:NAD+ oxidoreductase, EC 1.1.1.1
   3,4-dihydroxyphenylethyleneglycol + NAD(+) <-> H(+) + NADH(2-) + 3,4-dihydroxymandelaldehyde  (intracellular)
   Genes: EAM_1064 or EAM_1900 or EAM_2212 or MetaCyc_GJAV_1108_MONOMER or MetaCyc_GJAV_2281_MONOMER

8. 4-Hydroxyphenylethanol:NAD+ oxidoreductase, EC 1.1.1.1, 1.1.1.90
   H(+) + NADH(2-) + (4-hydroxyphenyl)acetaldehyde <-> 2-(4-hydroxyphenyl)ethanol + NAD(+)  (intracellular)
   Genes: MetaCyc_GJAV_1108_MONOMER or MetaCyc_GJAV_2281_MONOMER